A KEGG organism pathway
Organism: Pedobacter sp. WC2423 (Prokaryotes > Bacteria > Bacteroidota > Pedobacter)
Projected from a reference pathway through KEGG orthologs, so not all of it need apply to this organism.
Only part of this genome's gene assignments is listed here.

Reactions:
Sulfate <=> Adenylyl sulfate. ATP + Sulfate <=> Diphosphate + Adenylyl sulfate (R00529, EC 2.7.7.4). Catalysed by sulfate adenylyltransferase subunit 2: cysD (AB3G38_24940).
L-Serine => O-Acetyl-L-serine. L-Serine + Acetyl-CoA <=> O-Acetyl-L-serine + CoA (R00586, EC 2.3.1.30). Catalysed by serine O-acetyltransferase: epsC (AB3G38_00060).
L-Homoserine => O-Succinyl-L-homoserine. Succinyl-CoA + L-Homoserine <=> CoA + O-Succinyl-L-homoserine (R01777, EC 2.3.1.46). Catalysed by homoserine O-acetyltransferase/O-succinyltransferase: metX (AB3G38_03715).

The pathway described above: Sulfur metabolism - Pedobacter sp. WC2423
KEGG pathway pedo00920
Class: Metabolism > Energy metabolism

Modules complete in this genome:
Cysteine biosynthesis, serine => cysteine (M00021)
